Pathway: Limonene and pinene degradation - Nocardioides sp. Arc9.136
KEGG pathway nocr00903
Organism: Nocardioides sp. Arc9.136 (Prokaryotes > Bacteria > Actinomycetota > Nocardioides)
Projected from a reference pathway through KEGG orthologs, so not all of it need apply to this organism.
Only part of this genome's gene assignments is listed here.
Class: Metabolism > Metabolism of terpenoids and polyketides

Reactions
Perillyl aldehyde => Perillic acid. Perillyl aldehyde + H2O + NAD+ <=> Perillic acid + NADH + H+ (R06366, EC 1.2.1.3). Catalysed by aldehyde dehydrogenase (NAD+): OSR43_02455, OSR43_15415, OSR43_17390.
